One subsystem of AGORA2 Enterococcus faecalis B1138, a genome-scale metabolic model of Enterococcus faecalis B1138, version 2.01: 4 reactions and 5 genes.

- Dimethylallyl diphosphate + Isopentenyl diphosphate → Geranyl diphosphate + Diphosphate in the cytosol. Dimethylallyltranstransferase (EC 2.5.1.1), encoded by unknown genes and SO1_RS06510 and unknown gene.
- Geranyl diphosphate + Isopentenyl diphosphate → Farnesyl diphosphate + Diphosphate in the cytosol. Geranyltranstransferase (EC 2.5.1.10), encoded by unknown genes and SO1_RS06510 and unknown gene.
- Farnesyl diphosphate + Isopentenyl diphosphate → 2-trans,6-trans,10-trans-geranylgeranyl diphosphate(3-) + Diphosphate in the cytosol. Farnesyltranstransferase (EC 2.5.1.29), encoded by (SO1_RS17335 or SO1_RS11750) or SO1_RS17330.
- Farnesyl diphosphate + Isopentenyl diphosphate → Diphosphate + trans,trans,cis-Geranylgeranyl diphosphate in the cytosol. Farnesyltranstransferase (Trans, Trans, Cis-Geranylgeranyl Diphosphate-Generating) (EC 2.5.1.-), encoded by SO1_RS13600.

Genes: SO1_RS06510, SO1_RS17335, SO1_RS11750, SO1_RS17330, SO1_RS13600

Subsystem: Cholesterol metabolism